The Consensus Genome-Scale Metabolic Model of Yeast (hongzhonglu/digital_cell_course): Transport [c, p]
Organism: Saccharomyces cerevisiae S288C
28 reactions and 1 gene.

- ADP [peroxisome] + ATP [cytoplasm] + H+ [peroxisome] → ADP [cytoplasm] + ATP [peroxisome] + H+ [cytoplasm]. ADP/ATP transporter, encoded by ANT1. MetaNetX MNXR96139.
- AMP [peroxisome] + ATP [cytoplasm] + H+ [peroxisome] → AMP [cytoplasm] + ATP [peroxisome] + H+ [cytoplasm]. AMP/ATP transporter, encoded by ANT1. MetaNetX MNXR96125.
- 4-hydroxy-2-oxoglutarate [cytoplasm] ⇌ 4-hydroxy-2-oxoglutarate [peroxisome]. 4-hydroxy-2-oxoglutarate transport, no gene assigned. MetaNetX MNXR95001.
- O-acetylcarnitine [peroxisome] → O-acetylcarnitine [cytoplasm]. acetylcarnitine transport, no gene assigned. MetaNetX MNXR95412.
- 2-oxoglutarate [cytoplasm] ⇌ 2-oxoglutarate [peroxisome]. AKG transporter, peroxisome, no gene assigned. MetaNetX MNXR95663.
- L-aspartate [cytoplasm] + L-glutamate [peroxisome] ⇌ L-aspartate [peroxisome] + L-glutamate [cytoplasm]. aspartate-glutamate transporter, no gene assigned. MetaNetX MNXR96083.
- (R)-carnitine [cytoplasm] → (R)-carnitine [peroxisome]. carnitine transport, no gene assigned. MetaNetX MNXR96906.
- (R)-carnitine [cytoplasm] + O-acetylcarnitine [peroxisome] → (R)-carnitine [peroxisome] + O-acetylcarnitine [cytoplasm]. carnitine-acetylcarnitine carrier, no gene assigned. MetaNetX MNXR96898.
- CO2 [cytoplasm] ⇌ CO2 [peroxisome]. CO2 transport, no gene assigned. MetaNetX MNXR96810.
- CoA [peroxisome] ⇌ CoA [cytoplasm]. coenzyme A transport, no gene assigned. MetaNetX MNXR96815.
- diphosphate [cytoplasm] ⇌ diphosphate [peroxisome]. diphosphate transport, no gene assigned. MetaNetX MNXR103112.
- octanoate [cytoplasm] ⇌ octanoate [peroxisome]. fatty acid transport, no gene assigned. MetaNetX MNXR99126.
- glyoxylate [cytoplasm] ⇌ glyoxylate [peroxisome]. glyoxylate transport, no gene assigned. MetaNetX MNXR100306.
- H+ [cytoplasm] ⇌ H+ [peroxisome]. H+ diffusion, no gene assigned. MetaNetX MNXR100765.
- erythro-4-hydroxy-L-glutamic acid [cytoplasm] ⇌ erythro-4-hydroxy-L-glutamic acid [peroxisome]. L-erythro-4-hydroxyglutamate transport, no gene assigned. MetaNetX MNXR97841.
- NMN [cytoplasm] ⇌ NMN [peroxisome]. NMN transport, no gene assigned. MetaNetX MNXR101972.
- oxygen [cytoplasm] ⇌ oxygen [peroxisome]. O2 transport, no gene assigned. MetaNetX MNXR102090.
- TRX1 disulphide [cytoplasm] ⇌ TRX1 disulphide [peroxisome]. oxidized thioredoxin transport, no gene assigned. MetaNetX MNXR104921.
- TRX1 [cytoplasm] ⇌ TRX1 [peroxisome]. reduced thioredoxin transport, no gene assigned.
- L-tyrosine [cytoplasm] ⇌ L-tyrosine [peroxisome]. tyrosine transport, no gene assigned. MetaNetX MNXR105002.
- H2O [cytoplasm] ⇌ H2O [peroxisome]. water diffusion, no gene assigned. MetaNetX MNXR98641.
- butyrate [cytoplasm] ⇌ butyrate [peroxisome]. butyrate (n-C4:0) transport, cytoplasm-peroxisome, no gene assigned.
- hexanoate [cytoplasm] ⇌ hexanoate [peroxisome]. hexanoate (n-C6:0) transport, cytoplasm-peroxisome, no gene assigned. MetaNetX MNXR100750.
- 3-(4-hydroxyphenyl)pyruvate [cytoplasm] + H+ [cytoplasm] ⇌ 3-(4-hydroxyphenyl)pyruvate [peroxisome] + H+ [peroxisome]. 3-(4-hydroxyphenyl)pyruvate transport, no gene assigned. MetaNetX MNXR94845. added after Gapfilling (PR #185); seed:rxn09802; unknown transporter
- propionate [peroxisome] ⇌ propionate [cytoplasm]. propionate transport, cytosol, no gene assigned. added for FA ester pathways (PR #190)
- citrate [cytoplasm] + isocitrate [peroxisome] ⇌ citrate [peroxisome] + isocitrate [cytoplasm]. citrate/isocitrate antiport, no gene assigned. MetaNetX MNXR96755.
- (S)-malate [cytoplasm] + citrate [peroxisome] ⇌ (S)-malate [peroxisome] + citrate [cytoplasm]. citrate/malate antiport, no gene assigned. MetaNetX MNXR96753.
- (S)-malate [peroxisome] + oxaloacetate [cytoplasm] ⇌ (S)-malate [cytoplasm] + oxaloacetate [peroxisome]. malate/oxaloacetate shuttle, no gene assigned. MetaNetX MNXR101346.